One subsystem of KBase model GCF_000507245.1, a genome-scale metabolic model of Salinispira pacifica: 14 reactions and 14 genes.
The model file names no subsystems; reactions are grouped by the subsystem or pathway that their identifiers have in BiGG, VMH, KEGG or MetaCyc, so a group may be only a fragment of its pathway.

1. Nicotinamide ribonucleotide phosphohydrolase, EC 3.1.3.5
   H2O + Nicotinamide ribonucleotide => Phosphate + N-Ribosylnicotinamide  (cytosol)
   Genes: L21SP2_RS03960

2. N-Ribosylnicotinamide:orthophosphate ribosyltransferase, EC 2.4.2.1
   Phosphate + N-Ribosylnicotinamide <=> H+ + Nicotinamide + Ribose 1-phosphate  (cytosol)
   Genes: L21SP2_RS06050 and L21SP2_RS04315

3. Nicotinamide amidohydrolase, EC 3.5.1.19, 3.5.1.4
   H2O + Nicotinamide => NH3 + Niacin  (cytosol)
   Genes: L21SP2_RS09435

4. Nicotinate D-ribonucleoside:orthophosphate ribosyltransferase, EC 2.4.2.1
   Phosphate + Nicotinate D-ribonucleoside <=> H+ + Niacin + Ribose 1-phosphate  (cytosol)
   Genes: L21SP2_RS06050 and L21SP2_RS04315

5. Nicotinate D-ribonucleotide:diphosphate phosphoribosyltransferase, EC 2.4.2.11
   PPi + Nicotinate ribonucleotide <=> PRPP + Niacin  (cytosol)
   Genes: L21SP2_RS09440

6. Nicotinate-nucleotide:pyrophosphate phosphoribosyltransferase (carboxylating), EC 2.4.2.19
   H+ + PRPP + Quinolinate => CO2 + PPi + Nicotinate ribonucleotide  (cytosol)
   Genes: L21SP2_RS06775

7. Nicotinate D-ribonucleotide phosphohydrolase, EC 3.1.3.5
   H2O + Nicotinate ribonucleotide => Phosphate + Nicotinate D-ribonucleoside  (cytosol)
   Genes: L21SP2_RS03960

8. ATP:nicotinamide-nucleotide adenylyltransferase, EC 2.7.7.1, 2.7.7.18
   ATP + Nicotinate ribonucleotide <=> PPi + Deamido-NAD  (cytosol)
   Genes: L21SP2_RS06755

9. Deamido-NAD+:L-glutamine amido-ligase (AMP-forming), EC 6.3.5.1
   H2O + ATP + L-Glutamine + Deamido-NAD => NAD + PPi + AMP + L-Glutamate + 2 H+  (cytosol)
   Genes: L21SP2_RS00150

10. deamido-NAD+:ammonia ligase (AMP-forming), EC 6.3.1.5, 6.3.5.1
   ATP + NH3 + Deamido-NAD => NAD + PPi + AMP + 2 H+  (cytosol)
   Genes: L21SP2_RS00150

11. NADPH:NAD+ oxidoreductase (B-specific), EC 1.6.1.1, 1.6.1.2, 1.6.1.3
   NAD + NADPH <=> NADH + NADP  (cytosol)
   Genes: (L21SP2_RS00200 and L21SP2_RS00205) or L21SP2_RS00210

12. ATP:NAD+ 2'-phosphotransferase, EC 2.7.1.23
   ATP + NAD <=> NADP + ADP + H+  (cytosol)
   Genes: L21SP2_RS05380

13. L-aspartate:oxygen oxidoreductase, EC 1.4.3.16
   O2 + L-Aspartate => H2O2 + H+ + Iminoaspartate  (cytosol)
   Genes: L21SP2_RS06780

14. glycerone phosphate:iminosuccinate alkyltransferase (cyclizing), EC 2.5.1.72
   Glycerone-phosphate + Iminoaspartate => 2 H2O + Phosphate + Quinolinate  (cytosol)
   Genes: L21SP2_RS12325

Subsystem: Nicotinate and nicotinamide metabolism